Galactose metabolism in Salmonella typhimurium (strain D23580)
Subsystem of Path2Models BMID000000140886, a genome-scale metabolic model of Salmonella typhimurium (strain D23580). It holds 29 reactions and 41 genes.
The model assigns no subsystems; reactions are grouped by the KEGG pathway of their KEGG reaction, so a group may be only a fragment of its pathway. Arrows are two-way because the pipeline did not curate directions.

1. alpha-D-Glucose 1-phosphate 1,6-phosphomutase (MNXR34277_i), EC 5.4.2.10, 5.4.2.2, 5.4.2.5, 5.4.2.6, 5.4.2.8
   alpha-D-glucose 6-phosphate(2-) <=> alpha-D-glucose 1-phosphate(2-)  (intracellular)
   Genes: STMMW_07561 or MetaCyc_GH9O_2836_MONOMER

2. UTP:alpha-D-glucose-1-phosphate uridylyltransferase (MNXR37123_i), EC 2.7.7.9
   H(+) + diphosphate(3-) + UDP-D-glucose(2-) <=> H(+) + UTP (3-) + alpha-D-glucose 1-phosphate(2-)  (intracellular)
   Genes: STMMW_17471 or STMMW_21291 or MetaCyc_GH9O_930_MONOMER or MetaCyc_GH9O_1487_MONOMER

3. UDP-glucose:alpha-D-galactose-1-phosphate uridylyltransferase (MNXR56013_i), EC 2.7.7.12
   alpha-D-galactose 1-phosphate(2-) + UDP-D-glucose(2-) <=> alpha-D-glucose 1-phosphate(2-) + UDP-alpha-D-galactose  (intracellular)
   Genes: STMMW_08271 or MetaCyc_GH9O_2743_MONOMER

4. UDP-glucose 4-epimerase (MNXR55998_i), EC 5.1.3.2
   UDP-D-glucose(2-) <=> UDP-alpha-D-galactose  (intracellular)
   Genes: STMMW_08281 or MetaCyc_GH9O_2742_MONOMER

5. UTP:alpha-D-galactose-1-phosphate uridylyltransferase (MNXR55540_i), EC 2.7.7.10
   H(+) + diphosphate(3-) + UDP-alpha-D-galactose <=> H(+) + UTP (3-) + alpha-D-galactose 1-phosphate(2-)  (intracellular)
   Genes: STMMW_08271 or MetaCyc_GH9O_2743_MONOMER

6. ATP:D-galactose 1-phosphotransferase (MNXR32659_i), EC 2.7.1.6
   H(+) + alpha-D-galactose 1-phosphate(2-) + ADP <=> ATP + D-galactopyranose  (intracellular)
   Genes: STMMW_08261

7. R03634 (MNXR35877_i), EC 3.2.1.22
   raffinose + D-galactopyranose <=> stachyose + H2O  (intracellular)
   Genes: STMMW_42491

8. R05549 (MNXR59878_i), EC 3.2.1.22
   melibiose + D-galactopyranose <=> manninotriose + H2O  (intracellular)
   Genes: STMMW_42491

9. Raffinose galactohydrolase (MNXR32322_i), EC 3.2.1.22
   H2O + raffinose <=> sucrose + D-galactopyranose  (intracellular)
   Genes: STMMW_42491

10. Galactosylglycerol galactohydrolase (MNXR31560_i), EC 3.2.1.22
   H2O + 3-beta-D-galactosyl-sn-glycerol <=> alditol + D-galactopyranose  (intracellular)
   Genes: STMMW_42491

11. Epimelibiose galactohydrolase (MNXR31168_i), EC 3.2.1.22
   H2O + Epimelibiose <=> D-mannopyranose + D-galactopyranose  (intracellular)
   Genes: STMMW_42491

12. Melibiitol galactohydrolase (MNXR55703_i), EC 3.2.1.22
   H2O + 1-O-β-D-glucopyranosyl-D-mannitol <=> D-glucitol + D-galactopyranose  (intracellular)
   Genes: STMMW_42491

13. 3-O-alpha-D-Galactosyl-1D-myo-inositol galactohydrolase (MNXR31508_i), EC 3.2.1.22
   H2O + alpha-D-galactosyl-(1->3)-1D-myo-inositol <=> myo-inositol + D-galactopyranose  (intracellular)
   Genes: STMMW_42491

14. melibiose galactohydrolase (MNXR31035_i), EC 3.2.1.20, 3.2.1.22
   melibiose + H2O <=> D-glucopyranose + D-galactopyranose  (intracellular)
   Genes: STMMW_42491

15. sucrose glucohydrolase (MNXR55928_i), EC 3.2.1.10, 3.2.1.20, 3.2.1.26, 3.2.1.48
   sucrose + H2O <=> beta-D-fructofuranose + D-glucopyranose  (intracellular)
   Genes: STMMW_04711 or STMMW_39831

16. UTP:D-Tagatose 6-phosphate 1-phosphotransferase (MNXR59464_i), EC 2.7.1.11
   2 H(+) + D-tagatose 1,6-bisphosphate + UDP <=> UTP (3-) + D-tagatofuranose 6-phosphate(2-)  (intracellular)
   Genes: STMMW_13331 or STMMW_32541 or STMMW_40271

17. Galactitol-1-phosphate:NAD oxidoreductase (MNXR2713_i), EC 1.1.1.-, 1.1.1.251
   H(+) + NADH(2-) + D-tagatofuranose 6-phosphate(2-) <=> galactitol 1-phosphate + NAD(+)  (intracellular)
   Genes: STMMW_32611 or MetaCyc_GH9O_4061_MONOMER

18. Protein-N(pai)-phosphohistidine:sugar N(pai)-phosphotransferase (MNXR16200_i), EC 2.7.1.69
   2 H(+) + galactitol 1-phosphate + Protein histidine <=> galactitol + Protein N(pi)-phospho-L-histidine  (intracellular)
   Genes: STMMW_16081 or STMMW_16091 or STMMW_16111 or STMMW_32581 or STMMW_32591 or STMMW_32601 or STMMW_37711 or STMMW_37721 or STMMW_37731

19. ATP:D-tagatose-6-phosphate 1-phosphotransferase (MNXR4173_i), EC 2.7.1.11, 2.7.1.144, 2.7.1.145, 2.7.1.56
   H(+) + D-tagatose 1,6-bisphosphate + ADP <=> ATP + D-tagatofuranose 6-phosphate(2-)  (intracellular)
   Genes: STMMW_13331 or STMMW_32541 or STMMW_40271 or MetaCyc_GH9O_2011_MONOMER

20. CTP:D-Tagatose 6-phosphate 1-phosphotransferase (MNXR59463_i), EC 2.7.1.11
   2 H(+) + D-tagatose 1,6-bisphosphate + CDP <=> CTP(3-) + D-tagatofuranose 6-phosphate(2-)  (intracellular)
   Genes: STMMW_13331 or STMMW_32541 or STMMW_40271

21. ITP:D-Tagatose 6-phosphate 1-phosphotransferase (MNXR59465_i), EC 2.7.1.11
   2 H(+) + D-tagatose 1,6-bisphosphate + IDP <=> ITP(3-) + D-tagatofuranose 6-phosphate(2-)  (intracellular)
   Genes: STMMW_13331 or STMMW_32541 or STMMW_40271

22. UDP-D-galactopyranose furanomutase (MNXR55999_i), EC 5.4.99.9
   UDP-alpha-D-galactose <=> UDP-alpha-D-galactofuranose  (intracellular)
   Genes: MetaCyc_GH9O_2810_MONOMER

23. ATP:alpha-D-glucose 6-phosphotransferase (MNXR14890_i), EC 2.7.1.1, 2.7.1.2
   H(+) + alpha-D-glucose 6-phosphate(2-) + ADP <=> ATP + alpha-D-glucose  (intracellular)
   Genes: STMMW_24271

24. alpha-D-Glucose 6-phosphate phosphohydrolase (MNXR14892_i), EC 3.1.3.9
   H2O + alpha-D-glucose 6-phosphate(2-) <=> phosphate + alpha-D-glucose  (intracellular)
   Genes: STMMW_24271

25. D-tagatose 1,6-bisphosphate D-glyceraldehyde-3-phosphate-lyase (glycerone-phosphate-forming) (MNXR5031_i), EC 4.1.2.40
   D-tagatose 1,6-bisphosphate <=> D-glyceraldehyde 3-phosphate + glycerone phosphate  (intracellular)
   Genes: STMMW_32531 or STMMW_32571 or MetaCyc_GH9O_4053_MONOMER

26. 2-dehydro-3-deoxy-D-galactonate-6-phosphate D-glyceraldehyde-3-phosphate-lyase (pyruvate-forming) (MNXR33277_i), EC 4.1.2.21
   pyruvate + D-glyceraldehyde 3-phosphate <=> 6-phosphonato-2-dehydro-3-deoxy-D-galactate(3-)  (intracellular)
   Genes: STMMW_38131 or MetaCyc_GH9O_4756_MONOMER

27. ATP:2-dehydro-3-deoxy-galactonokinase (MNXR33792_i), EC 2.7.1.58
   H(+) + ADP + 6-phosphonato-2-dehydro-3-deoxy-D-galactate(3-) <=> 2-dehydro-3-deoxy-D-galactonate + ATP  (intracellular)
   Genes: STMMW_38141 or MetaCyc_GH9O_4757_MONOMER

28. D-Galactonate hydro-lyase (MNXR2500_i), EC 4.2.1.6
   D-galactonate <=> 2-dehydro-3-deoxy-D-galactonate + H2O  (intracellular)
   Genes: STMMW_38121 or MetaCyc_GH9O_4755_MONOMER

29. N-acetyl-D-galactosamine 6-phosphate amidohydrolase (MNXR59797_i), EC 3.5.1.25
   H2O + N-acetyl-D-galactosamine 6-phosphate <=> acetate + D-galactosamine 6-phosphate  (intracellular)
   Genes: MetaCyc_GH9O_2856_MONOMER

Genes: STMMW_07561, MetaCyc_GH9O_2836_MONOMER, STMMW_24271, STMMW_17471, STMMW_21291, MetaCyc_GH9O_930_MONOMER, MetaCyc_GH9O_1487_MONOMER, STMMW_32611, MetaCyc_GH9O_4061_MONOMER, STMMW_16081, STMMW_16091, STMMW_16111, STMMW_32581, STMMW_32591, STMMW_32601, STMMW_37711, STMMW_37721, STMMW_37731, STMMW_42491, STMMW_13331, STMMW_32541, STMMW_40271, MetaCyc_GH9O_2011_MONOMER, STMMW_32531, STMMW_32571, MetaCyc_GH9O_4053_MONOMER, STMMW_38131, MetaCyc_GH9O_4756_MONOMER, STMMW_04711, STMMW_39831, STMMW_08281, MetaCyc_GH9O_2742_MONOMER, STMMW_08271, MetaCyc_GH9O_2743_MONOMER, STMMW_08261, STMMW_38141, MetaCyc_GH9O_4757_MONOMER, STMMW_38121, MetaCyc_GH9O_4755_MONOMER, MetaCyc_GH9O_2856_MONOMER, MetaCyc_GH9O_2810_MONOMER